One subsystem of output_pathwaytools_CFT073 (PaulineGHG/aucomana), a genome-scale metabolic model of an organism or community that the file does not name: 8 reactions and 5 genes.

1. acetoacetyl-[acyl-carrier protein] reductase
   an acetoacetyl-[acp] + NADPH + H+ -> a (3R)-3-hydroxybutanoyl-[acp] + NADP+  (cytosol)
   Genes: c1187

2. (3R)-3-hydroxybutanoyl-[acyl-carrier-protein] hydratase
   a (3R)-3-hydroxybutanoyl-[acp] -> H2O + a (2E)-but-2-enoyl-[acp]  (cytosol)
   Genes: c1090

3. 3-oxo-hexanoyl-[acyl-carrier protein] synthase
   a butanoyl-[acp] + a malonyl-[acp] + H+ -> a 3-oxohexanoyl-[acp] + CO2 + a soluble [acyl-carrier protein]  (cytosol)
   Genes: (c1360) or (c1365) or (c2869)

4. 3-hydroxyhexanoyl-[acyl-carrier protein] reductase
   a 3-oxohexanoyl-[acp] + NADPH + H+ -> a (3R)-3-hydroxyhexanoyl-[acp] + NADP+  (cytosol)
   Genes: c1187

5. 3-hydroxydecanoyl-[acyl-carrier-protein] dehydratase
   a (3R)-3-hydroxyhexanoyl-[acp] -> a (2E)-hex-2-enoyl-[acp] + H2O  (cytosol)
   Genes: c1090

6. 3-oxo-octanoyl-[acyl-carrier protein] synthase
   a hexanoyl-[acp] + a malonyl-[acp] + H+ -> a 3-oxooctanoyl-[acp] + CO2 + a soluble [acyl-carrier protein]  (cytosol)
   Genes: (c1360) or (c1365) or (c2869)

7. 3-oxo-octanoyl-[acyl-carrier protein] reductase
   a 3-oxooctanoyl-[acp] + H+ + NADPH -> NADP+ + a (3R)-3-hydroxyoctanoyl-[acp]  (cytosol)
   Genes: c1187

8. 3-hydroxydecanoyl-[acyl-carrier-protein] dehydratase
   a (3R)-3-hydroxyoctanoyl-[acp] -> a (2E)-oct-2-enoyl-[acp] + H2O  (cytosol)
   Genes: c1090

Subsystem: octanoyl-[acyl-carrier protein] biosynthesis (mitochondria, yeast)